Organism: Mus musculus
Category: Metabolic

Steps:
1. NADH + Dihydroxyacetone phosphate + Hydrogen Ion => NAD + Glycerol 3-phosphate; catalysed by Glycerol-3-phosphate dehydrogenase [NAD(+)], cytoplasmic (Gpd1)
2. Stearoyl-CoA + Glycerol 3-phosphate => Coenzyme A + LPA(18:0/0:0); catalysed by Glycerol-3-phosphate acyltransferase 1, mitochondrial (Gpam)
3. Transport: LPA(18:0/0:0) [Mitochondrial Outer Membrane] => LPA(18:0/0:0) [Endoplasmic Reticulum Membrane]
4. LPA(18:0/0:0) + Stearidonoyl-CoA => Coenzyme A + PA(18:0/18:4(6Z,9Z,12Z,15Z)); catalysed by 1-acyl-sn-glycerol-3-phosphate acyltransferase beta (Agpat2)
5. Water + PA(18:0/18:4(6Z,9Z,12Z,15Z)) => DG(18:0/18:4(6Z,9Z,12Z,15Z)/0:0) + Phosphate; catalysed by Phosphatidate phosphatase LPIN1 (Lpin1)
6. Docosanoyl-CoA + DG(18:0/18:4(6Z,9Z,12Z,15Z)/0:0) => Coenzyme A + TG(18:0/18:4(6Z,9Z,12Z,15Z)/22:0); catalysed by Diacylglycerol O-acyltransferase 1 (Dgat1)

Linked pathways:
Glycolysis via Dihydroxyacetone phosphate

Proteins:
Diacylglycerol O-acyltransferase 1 (Dgat1, Q9Z2A7); Glycerol-3-phosphate acyltransferase 1, mitochondrial (Gpam, Q61586); Phosphatidate phosphatase LPIN1 (Lpin1, Q91ZP3); 1-acyl-sn-glycerol-3-phosphate acyltransferase beta (Agpat2, Q8K3K7); Glycerol-3-phosphate dehydrogenase [NAD(+)], cytoplasmic (Gpd1, P13707)

Metabolites:
Coenzyme A; DG(18:0/18:4(6Z,9Z,12Z,15Z)/0:0); Dihydroxyacetone phosphate; Docosanoyl-CoA; Glycerol 3-phosphate; Hydrogen Ion; LPA(18:0/0:0); NAD; NADH; PA(18:0/18:4(6Z,9Z,12Z,15Z)); Phosphate; Stearidonoyl-CoA; Stearoyl-CoA; TG(18:0/18:4(6Z,9Z,12Z,15Z)/22:0); Water

Summary:
A triglyceride (TG, triacylglycerol, TAG, or triacylglyceride) is an ester derived from glycerol and three fatty acids. Triglycerides are the main constituents of body fat in humans and other animals, as well as vegetable fat. They are also present in the blood to enable the bidirectional transference of adipose fat and blood glucose from the liver, and are a major component of human skin oils (Wikipedia). De novo biosynthesis of triglycerides is also known as the phosphatidic acid pathway, and it is mainly associated with the liver and adipose tissue. All membrane-localized enzymes are coloured dark green in the image. First, dihydroxyacetone phosphate (or glycerone phosphate) from glycolysis is used by the cytosolic enzyme glycerol-3-phosphate dehydrogenase [NAD(+)] to synthesize sn-glycerol 3-phosphate. Second, the mitochondrial outer membrane enzyme glycerol-3-phosphate acyltransferase esterifies an acyl-group to the sn-1 position of sn-glycerol 3-phosphate to form 1-acyl-sn-glycerol 3-phosphate (lysophosphatidic acid or LPA). The next three steps are localized to the endoplasmic reticulum membrane. The enzyme 1-acyl-sn-glycerol-3-phosphate acyltransferase converts LPA into phosphatidic acid (1,2-diacyl-sn-glycerol 3-phosphate) by esterifying an acyl-group to the sn-2 position of the glycerol backbone. Next, magnesium-dependent phosphatidate phosphatase catalyzes the conversion of phosphatidic acid into diacylglycerol. Last, the enzyme diacylglycerol O-acyltransferase synthesizes triacylglycerol from diacylglycerol and a fatty acyl-CoA.

Pathway: De Novo Triacylglycerol Biosynthesis TG(18:0/18:4(6Z,9Z,12Z,15Z)/22:0) (SMP0065935, PW066945)